SRR9206322.asm1 (Gibbons-Lab/2021_microbiome_course_data): Pentose and glucuronate interconversions
Organism: an organism or community that the file does not name
3 reactions and 4 genes.
The model file names no subsystems; reactions are grouped by the subsystem or pathway that their identifiers have in BiGG, VMH, KEGG or MetaCyc, so a group may be only a fragment of its pathway.

1. Alpha-N-arabinofuranosidase (ABFA)
   Alpha-L-Arabinan (3 subunits) + 2 H2O => 3 L-Arabinose  (extracellular space)
   Genes: k141_62_74

2. Arabinose reductase (ARABR), EC 1.1.1.2, 1.1.1.21
   L-Arabinose + H+ + NADPH => L Arabinitol + NADP+  (cytosol)
   Genes: k141_9_84 or k141_9_86

3. D-ribulokinase (D-ribulose) (RBK_Dr), EC 2.7.1.16, 2.7.1.47
   ATP + D-Ribulose => ADP + H+ + D-Ribulose 5-phosphate  (cytosol)
   Genes: k141_60_12

Genes: k141_62_74, k141_9_84, k141_9_86, k141_60_12